SRR9222294.asm1 (Gibbons-Lab/2021_microbiome_course_data): Transport, extracellular
Organism: an organism or community that the file does not name
56 reactions and 42 genes.
The model file names no subsystems; reactions are grouped by the subsystem or pathway that their identifiers have in BiGG, VMH, KEGG or MetaCyc, so a group may be only a fragment of its pathway.

1. L arabinitol transport via passive diffusion (ABTt)
   L Arabinitol [extracellular space] <=> L Arabinitol [cytosol]
   MetaNetX MNXR95190

2. Acetaldehyde reversible transport (ACALDt)
   Acetaldehyde [extracellular space] <=> Acetaldehyde [cytosol]
   Genes: none (spontaneous)
   MetaNetX MNXR95212

3. N-acetyl-D-mannosamine transport via PTS (ACMANApts)
   N-Acetyl-D-mannosamine [extracellular space] + Phosphoenolpyruvate [cytosol] => N-Acetyl-D-mannosamine 6-phosphate [cytosol] + Pyruvate [cytosol]
   Genes: k79_183_74 or (k79_169_21 and k79_169_22)
   MetaNetX MNXR95275

4. N-acetylneuraminate proton symport (ACNAMt2)
   N-Acetylneuraminate [extracellular space] + H+ [extracellular space] => N-Acetylneuraminate [cytosol] + H+ [cytosol]
   Genes: k79_80_131
   Rhea 28987, 28988; MetaNetX MNXR95291

5. L alanine reversible transport via proton symport (ALAt2r)
   L-Alanine [extracellular space] + H+ [extracellular space] => L-Alanine [cytosol] + H+ [cytosol]
   Genes: k79_145_108 or k79_164_1
   Rhea 29443, 29444; MetaNetX MNXR95704

6. Alanine-Sodium symporter (ALAt4)
   L-Alanine [extracellular space] + Sodium [extracellular space] => L-Alanine [cytosol] + Sodium [cytosol]
   Genes: k79_100_24 or k79_131_1 or k79_145_108 or k79_164_1 or k79_79_85
   Rhea 29283, 29284; MetaNetX MNXR95692

7. L-asparagine transport in via sodium symport (ASNt4)
   L-Asparagine [extracellular space] + Sodium [extracellular space] => L-Asparagine [cytosol] + Sodium [cytosol]
   Genes: k79_100_24 or k79_131_1 or k79_79_85
   MetaNetX MNXR96057

8. Benzoate transport (diffusion) (BZt)
   Benzoate [extracellular space] <=> Benzoate [cytosol]
   Genes: none (spontaneous)
   Rhea 32811, 32812; MetaNetX MNXR96370

9. CAATPS
   ATP [cytosol] + 2 Calcium [cytosol] + H2O [cytosol] => ADP [cytosol] + 2 Calcium [extracellular space] + H+ [extracellular space] + Phosphate [cytosol]
   Genes: k79_145_90
   MetaNetX MNXR96438

10. CO2 transporter via diffusion (CO2t)
   CO2 [extracellular space] <=> CO2 [cytosol]
   Genes: none (spontaneous)
   MetaNetX MNXR96810

11. L cysteine reversible transport via proton symport (CYSt2r)
   L-Cysteine [extracellular space] + H+ [extracellular space] => L-Cysteine [cytosol] + H+ [cytosol]
   Genes: k79_59_107
   MetaNetX MNXR97027

12. Cytidine transport in via sodium symport (CYTDt4)
   Cytidine [extracellular space] + Sodium [extracellular space] => Cytidine [cytosol] + Sodium [cytosol]
   Genes: k79_79_58
   MetaNetX MNXR97045

13. Deoxyadenosine transport in via proton symport (DADNt2)
   Deoxyadenosine [extracellular space] + H+ [extracellular space] => Deoxyadenosine [cytosol] + H+ [cytosol]
   Genes: k79_79_58
   Rhea 29979, 29980; MetaNetX MNXR97080

14. Deoxycytidine transport in via proton symport (DCYTt2)
   Deoxycytidine [extracellular space] + H+ [extracellular space] => Deoxycytidine [cytosol] + H+ [cytosol]
   Genes: k79_79_58
   Rhea 29975, 29976; MetaNetX MNXR97209

15. Deoxyguanosine transport in via proton symport (DGSNt2)
   Deoxyguanosine [extracellular space] + H+ [extracellular space] => Deoxyguanosine [cytosol] + H+ [cytosol]
   Genes: k79_79_58
   MetaNetX MNXR97325

16. Deoxyinosine transport in via proton symport (DINSt2)
   Deoxyinosine [extracellular space] + H+ [extracellular space] => Deoxyinosine [cytosol] + H+ [cytosol]
   Genes: k79_79_58
   Rhea 29971, 29972; MetaNetX MNXR97465

17. Deoxyribose transport via ABC system (DRIBabc)
   ATP [cytosol] + Deoxyribose [extracellular space] + H2O [cytosol] => ADP [cytosol] + Deoxyribose [cytosol] + H+ [cytosol] + Phosphate [cytosol]
   Genes: k79_18_34
   MetaNetX MNXR97782

18. Deoxyuridine transport in via proton symport (DURIt2)
   Deoxyuridine [extracellular space] + H+ [extracellular space] => Deoxyuridine [cytosol] + H+ [cytosol]
   Genes: k79_79_58
   Rhea 29967, 29968; MetaNetX MNXR97820

19. Ethanolamine transport via diffusion  extracellular (ETHAt)
   Ethanolamine [extracellular space] <=> Ethanolamine [cytosol]
   Genes: k79_164_22
   Rhea 32747, 32748; MetaNetX MNXR97974

20. Iron  II  transport (FE2t)
   Fe2+ [extracellular space] => Fe2+ [cytosol]
   Genes: k79_17_21 or k79_17_22 or k79_17_23 or k79_183_80 or k79_59_102 or k79_79_44 or k79_80_5
   Rhea 28486, 28487; MetaNetX MNXR99505

21. Transport of N-Formimidoyl-L-Glutamate (FORGLUt)
   N-Formimidoyl-L-glutamate [cytosol] <=> N-Formimidoyl-L-glutamate [extracellular space]

22. Formate transport via diffusion (FORt)
   Formate [cytosol] => Formate [extracellular space]
   Genes: k79_100_6
   Rhea 29679, 29680; MetaNetX MNXR99620

23. Fructose transport via PEP:Pyr PTS (f6p generating) (FRUpts2)
   D-Fructose [extracellular space] + Phosphoenolpyruvate [cytosol] => D-Fructose 6-phosphate [cytosol] + Pyruvate [cytosol]
   Genes: k79_177_16 or k79_187_13 or (k79_127_7 and k79_176_19) or (k79_176_18 and k79_176_20) or (k79_176_19 and k79_176_20) or (k79_176_18 and k79_176_19 and k79_176_20)
   MetaNetX MNXR99662

24. Fumarate transport via proton symport (2 H) (FUMt2_2)
   Fumarate [extracellular space] + 2 H+ [extracellular space] => Fumarate [cytosol] + 2 H+ [cytosol]
   Genes: k79_59_107
   Rhea 29331, 29332; MetaNetX MNXR99711

25. Glycoaldehydye reversible transport (GCALDt)
   Glycolaldehyde [extracellular space] <=> Glycolaldehyde [cytosol]
   MetaNetX MNXR100061

26. Glycolate transport via diffusion (GLYCLTt)
   Glycolate [extracellular space] <=> Glycolate [cytosol]
   Rhea 29447, 29448; MetaNetX MNXR100333

27. Glycine reversible transport via proton symport (GLYt2r)
   Glycine [extracellular space] + H+ [extracellular space] => Glycine [cytosol] + H+ [cytosol]
   Genes: k79_145_108 or k79_164_1
   Rhea 28899, 28900; MetaNetX MNXR100368

28. Glycine transport via sodium symport (GLYt4)
   Glycine [extracellular space] + Sodium [extracellular space] => Glycine [cytosol] + Sodium [cytosol]
   Genes: k79_100_24 or k79_131_1 or k79_164_1 or k79_79_85
   MetaNetX MNXR100351

29. Guanine transport (GUAt)
   Guanine [extracellular space] <=> Guanine [cytosol]
   Genes: k79_183_68
   MetaNetX MNXR100465

30. Guanine reversible transport via proton symport (GUAt2r)
   Guanine [extracellular space] + H+ [extracellular space] => Guanine [cytosol] + H+ [cytosol]
   Genes: k79_41_63
   MetaNetX MNXR100466

31. H2O transport via diffusion (H2Ot)
   H2O [extracellular space] <=> H2O [cytosol]
   Genes: none (spontaneous)
   Rhea 29667, 29668; MetaNetX MNXR98641

32. Hypoxanthine reversible transport via proton symport (HXANt2r)
   H+ [extracellular space] + Hypoxanthine [extracellular space] => H+ [cytosol] + Hypoxanthine [cytosol]
   Genes: k79_41_63
   MetaNetX MNXR100748

33. Potassium reversible transport  via proton symport (Kt2r)
   H+ [extracellular space] + Potassium [extracellular space] => H+ [cytosol] + Potassium [cytosol]
   Genes: k79_150_93 or (k79_150_93 and k79_58_3)
   Rhea 28490, 28491; MetaNetX MNXR100951

34. Maltotetraose transport via ABC system (MALTTTRabc), EC 3.6.3
   ATP [cytosol] + H2O [cytosol] + Maltotetraose [extracellular space] => ADP [cytosol] + H+ [cytosol] + Maltotetraose [cytosol] + Phosphate [cytosol]
   Genes: k79_33_1 and k79_33_2
   MetaNetX MNXR101360

35. Maltose transport in via proton symport (MALTt2)
   H+ [extracellular space] + Maltose [extracellular space] => H+ [cytosol] + Maltose [cytosol]
   Genes: k79_80_131
   MetaNetX MNXR101365

36. Malate transport via proton symport (2 H) (MALt2_2)
   2 H+ [extracellular space] + L-Malate [extracellular space] => 2 H+ [cytosol] + L-Malate [cytosol]
   Genes: k79_59_107
   Rhea 29339, 29340; MetaNetX MNXR101370

37. D mannose transport in via proton symport (MANt2)
   H+ [extracellular space] + D-Mannose [extracellular space] => H+ [cytosol] + D-Mannose [cytosol]
   Genes: k79_80_131
   MetaNetX MNXR101403

38. Sodium proton antiporter  HNA is 11 (NAt3_1)
   H+ [extracellular space] + Sodium [cytosol] => H+ [cytosol] + Sodium [extracellular space]
   Genes: k79_143_64 or k79_145_98 or k79_156_55 or k79_59_37
   Rhea 29419, 29420; MetaNetX MNXR101803

39. Ammonia reversible transport (NH4t)
   Ammonium [extracellular space] <=> Ammonium [cytosol]
   Genes: k79_183_134
   Rhea 28747, 28748; MetaNetX MNXR101950

40. NMN permease (NMNP)
   NMN [extracellular space] => NMN [cytosol]
   Genes: k79_51_2
   Rhea 28482, 28483; MetaNetX MNXR101972

41. Nmntp (NMNTP)
   H+ [extracellular space] + NMN [extracellular space] => H+ [cytosol] + NMN [cytosol]
   Genes: k79_51_2
   MetaNetX MNXR101973

42. NO transport (diffusion) (NOt)
   Nitric oxide [extracellular space] <=> Nitric oxide [cytosol]
   MetaNetX MNXR101998

43. Octadecenoate  n C181  transport in via uniport (OCDCEAt)
   Octadecenoate (n-C18:1) [extracellular space] <=> Octadecenoate (n-C18:1) [cytosol]
   Rhea 33655, 33656; MetaNetX MNXR99110

44. Phenylacetaldehyde transport  extracellular (PACALDt)
   Phenylacetaldehyde [cytosol] <=> Phenylacetaldehyde [extracellular space]
   MetaNetX MNXR102312

45. Heme transport (PHEMEt)
   Protoheme [extracellular space] <=> Protoheme [cytosol]
   MetaNetX MNXR102625

46. Pantothenate reversible transport via proton symport (PNTOt2)
   H+ [extracellular space] + (R)-Pantothenate [extracellular space] => H+ [cytosol] + (R)-Pantothenate [cytosol]
   MetaNetX MNXR103053

47. Pyridoxine transport via diffusion (PYDXNtr)
   Pyridoxine [extracellular space] <=> Pyridoxine [cytosol]
   Rhea 28470, 28471; MetaNetX MNXR103364

48. Spermidine transport in via proton antiport (SPMDt3i)
   H+ [extracellular space] + Spermidine [cytosol] => H+ [cytosol] + Spermidine [extracellular space]
   Rhea 28735, 28736; MetaNetX MNXR104497

49. Succinate transport via proton symport (SUCCt2r)
   H+ [extracellular space] + Succinate [extracellular space] => H+ [cytosol] + Succinate [cytosol]
   Genes: k79_59_107
   MetaNetX MNXR104622

50. Sucrose transport in via proton symport (SUCRt2)
   H+ [extracellular space] + Sucrose [extracellular space] => H+ [cytosol] + Sucrose [cytosol]
   Genes: k79_80_131
   MetaNetX MNXR104640

51. Thymidine transport in via sodium symport (THMDt4)
   Sodium [extracellular space] + Thymidine [extracellular space] => Sodium [cytosol] + Thymidine [cytosol]
   Genes: k79_79_58
   MetaNetX MNXR104819

52. Thymine reversible transport via facilated diffusion (THYMt)
   Thymine [extracellular space] <=> Thymine [cytosol]
   Genes: k79_183_68
   MetaNetX MNXR104853

53. Uracil transport via facilated diffusion (URAt)
   Uracil [extracellular space] <=> Uracil [cytosol]
   Genes: k79_183_68 or k79_41_47
   Rhea 27318, 27319; MetaNetX MNXR105147

54. Urea transport via facilitate diffusion (UREAt)
   Urea [extracellular space] <=> Urea [cytosol]
   Rhea 32799, 32800; MetaNetX MNXR105156

55. Uridine transport in via proton symport (URIt2)
   H+ [extracellular space] + Uridine [extracellular space] => H+ [cytosol] + Uridine [cytosol]
   Genes: k79_79_58
   Rhea 29951, 29952; MetaNetX MNXR105166

56. D xylose reversible transport (XYLt)
   D-Xylose [extracellular space] <=> D-Xylose [cytosol]
   Genes: k79_122_38 or (k79_176_18 and k79_176_20)
   MetaNetX MNXR105270

Genes: k79_183_74, k79_169_21, k79_169_22, k79_80_131, k79_145_108, k79_164_1, k79_100_24, k79_131_1, k79_79_85, k79_145_90, k79_59_107, k79_79_58, k79_18_34, k79_164_22, k79_17_21, k79_17_22, k79_17_23, k79_183_80, k79_59_102, k79_79_44, k79_80_5, k79_100_6, k79_177_16, k79_187_13, k79_127_7, k79_176_19, k79_176_18, k79_176_20, k79_183_68, k79_41_63, k79_150_93, k79_58_3, k79_33_1, k79_33_2, k79_143_64, k79_145_98, k79_156_55, k79_59_37, k79_183_134, k79_51_2, k79_41_47, k79_122_38